photorespiration in an organism or community that the file does not name
Subsystem of Model Exported from COBRA Toolbox (emilpaulitz/PCM), a genome-scale metabolic model of an organism or community that the file does not name. It holds 16 reactions and 9 genes.

- O2, oxygen + Ribulose 1,5-bisphosphate + 3 rubisco carboxylation/oxygenation constraint → 2 H+, proton + 3-Phosphoglycerate + 2-Phosphoglycolate in the chloroplast. RuBisCO (EC 4.1.1.39), encoded by ATAre_1_1G58820 and AtCg00490.
- Nicotinamide adenine dinucleotide - reduced + Oxaloacetate + H+, proton → Malate + Nicotinamide adenine dinucleotide in the chloroplast. (S)-malate:NAD+ oxidoreductase (reversible) (EC 1.1.1.37), encoded by ATAre_1_3G42780.
- Malate + Nicotinamide adenine dinucleotide → Nicotinamide adenine dinucleotide - reduced + Oxaloacetate + H+, proton in the chloroplast. (S)-malate:NAD+ oxidoreductase (EC 1.1.1.37), encoded by ATAre_1_3G42780.
- Nicotinamide adenine dinucleotide - reduced + H+, proton + (R)-N6-lipoyl-L-lysyl-[protein] → (R)-N6-dihydrolipoyl-L-lysyl-(protein) + Nicotinamide adenine dinucleotide in the chloroplast. dihydrolipoylprotein:NAD+ oxidoreductase (reversible) (EC 1.8.1.4), no gene assigned.
- (R)-N6-dihydrolipoyl-L-lysyl-(protein) + Nicotinamide adenine dinucleotide → Nicotinamide adenine dinucleotide - reduced + H+, proton + (R)-N6-lipoyl-L-lysyl-[protein] in the chloroplast. dihydrolipoylprotein:NAD+ oxidoreductase (EC 1.8.1.4), no gene assigned.
- H2O, water + 2-Phosphoglycolate → Orthophosphate + Glycolate in the chloroplast. 2-phosphoglycolate phosphohydrolase (EC 3.1.3.18), encoded by ATAre_1_5G36070.
- Glycolate [chloroplast] → Glycolate [cytosol] + photorespiration exchange constraint [chloroplast]. glycolate transporter, no gene assigned.
- Glycolate [cytosol] + photorespiration exchange constraint [chloroplast] → Glycolate [chloroplast]. glycolate transporter (reversible), no gene assigned.
- D-glycerate [cytosol] + photorespiration exchange constraint [chloroplast] → Glycerate [chloroplast]. glycerate transporter (reversible), no gene assigned.
- Adenosine 5-triphosphate + Glycerate → Adenosine 5-diphosphate + H+, proton + 3-Phosphoglycerate in the chloroplast. GCEA kinase (EC 2.7.1.31), encoded by ATAre_1_1G71240.
- Glycerate [chloroplast] → D-glycerate [cytosol] + photorespiration exchange constraint [chloroplast]. glycerate transporter, no gene assigned.
- O2, oxygen + Ribulose 1,5-bisphosphate + 3 rubisco carboxylation/oxygenation constraint → 2 H+, proton + 3-Phosphoglycerate + 2-Phosphoglycolate in the chloroplast. RuBisCO (EC 4.1.1.39), encoded by ATAre_1_5G37360 and AtCg00490.
- O2, oxygen + Ribulose 1,5-bisphosphate + 3 rubisco carboxylation/oxygenation constraint → 2 H+, proton + 3-Phosphoglycerate + 2-Phosphoglycolate in the chloroplast. RuBisCO (EC 4.1.1.39), encoded by ATAre_1_5G37370 and AtCg00490.
- O2, oxygen + Ribulose 1,5-bisphosphate + 3 rubisco carboxylation/oxygenation constraint → 2 H+, proton + 3-Phosphoglycerate + 2-Phosphoglycolate in the chloroplast. RuBisCO (EC 4.1.1.39), encoded by ATAre_1_5G37380 and AtCg00490.
- H2O, water + Glycine + 5,10-Methylenetetrahydrofolate → 5,6,7,8-Tetrahydrofolate + Serine in the chloroplast. 5,10-Methylenetetrahydrofolate:glycine hydroxymethyltransferase (EC 2.1.2.1), encoded by ATAre_1_4G39140.
- 5,6,7,8-Tetrahydrofolate + Serine → H2O, water + Glycine + 5,10-Methylenetetrahydrofolate in the chloroplast. 5,10-Methylenetetrahydrofolate:glycine hydroxymethyltransferase (reversible) (EC 2.1.2.1), encoded by ATAre_1_4G39140.

Genes: ATAre_1_1G71240, ATAre_1_3G42780, ATAre_1_4G39140, ATAre_1_5G36070, ATAre_1_1G58820, AtCg00490, ATAre_1_5G37360, ATAre_1_5G37370, ATAre_1_5G37380